One subsystem of NausubeliERTm6 (maureencarey/paradigm), a genome-scale metabolic model of an organism or community that the file does not name: 20 reactions and 21 genes.
The model file names no subsystems; reactions are grouped by the subsystem or pathway that their identifiers have in BiGG, VMH, KEGG or MetaCyc, so a group may be only a fragment of its pathway.

- L-Alanine + ATP + TRNA(Ala) → L-Alanyl-tRNA(Ala) + AMP + Diphosphate in the cytoplasm. Alanyl-tRNA synthetase (EC 6.1.1.7), encoded by NESG_00285-t26_1-p1.
- L-Arginine + ATP + TRNA(Arg) → AMP + L-Arginyl-tRNA(Arg) + Diphosphate in the cytoplasm. Arginyl-tRNA synthetase (EC 6.1.1.19), encoded by NESG_00802-t26_1-p1.
- L-Aspartate + ATP + TRNA(Asp) → AMP + L-Aspartyl-tRNA(Asp) + Diphosphate in the cytoplasm. Aspartyl-tRNA synthetase (EC 6.1.1.12, 6.1.1.23), encoded by NESG_00139-t26_1-p1.
- ATP + L-Lysine + TRNA(Lys) → AMP + L-Lysine-tRNA (Lys) + Diphosphate in the cytoplasm. Lysyl-tRNA synthetase (EC 6.1.1.6), encoded by NESG_00139-t26_1-p1 or NESG_01919-t26_1-p1.
- ATP + TRNA(Val) + L-Valine → AMP + Diphosphate + L-Valyl-tRNA(Val) in the cytoplasm. Valyl-tRNA synthetase (EC 6.1.1.9), encoded by NESG_00879-t26_1-p1.
- ATP + L-Phenylalanine + TRNA(Phe) → AMP + L-Phenylalanyl-tRNA(Phe) + Diphosphate in the cytoplasm. Phenylalanyl-tRNA synthetase (EC 6.1.1.20), encoded by (NESG_00690-t26_1-p1 and NESG_01519-t26_1-p1) or NESG_00690-t26_1-p1 or NESG_01519-t26_1-p1.
- ATP + L-Cysteine + TRNA(Cys) → AMP + L-Cysteinyl-tRNA(Cys) + Diphosphate in the cytoplasm. Cysteinyl-tRNA synthetase (EC 6.1.1.16, 6.1.1.15), encoded by NESG_02439-t26_1-p1.
- ATP + L-Leucine + TRNA(Leu) → AMP + L-Leucyl-tRNA(Leu) + Diphosphate in the cytoplasm. Leucyl-tRNA synthetase (EC 6.1.1.4), encoded by NESG_02377-t26_1-p1.
- ATP + L-Methionine + TRNA(Met) → AMP + L-Methionyl-tRNA (Met) + Diphosphate in the cytoplasm. Methionyl-tRNA synthetase (EC 6.1.1.10), encoded by NESG_00647-t26_1-p1.
- ATP + L-Threonine + TRNA(Thr) → AMP + Diphosphate + L-Threonyl-tRNA(Thr) in the cytoplasm. Threonyl-tRNA synthetase (EC 6.1.1.3), encoded by NESG_02089-t26_1-p1.
- ATP + TRNA(Trp) + L-Tryptophan → AMP + Diphosphate + L-Tryptophanyl-tRNA(Trp) in the cytoplasm. Tryptophanyl-tRNA synthetase (EC 6.1.1.2), encoded by NESG_00742-t26_1-p1.
- L-Asparagine + ATP + TRNA Asn C10H17O10PR2 → AMP + L-Asparaginyl-tRNA(Asn) + Diphosphate in the cytoplasm. Asparaginyl-tRNA synthetase (EC 6.1.1.22), encoded by NESG_00139-t26_1-p1 or NESG_00539-t26_1-p1.
- ATP + L-Glutamine + TRNA(Gln) → AMP + L-Glutaminyl-tRNA(Gln) + Diphosphate in the cytoplasm. Glutaminyl-tRNA synthetase (EC 6.1.1.18), encoded by NESG_00201-t26_1-p1 or NESG_00700-t26_1-p1.
- ATP + Glycine + TRNA(Gly) → AMP + Glycyl-tRNA(Gly) + Diphosphate in the cytoplasm. Glycyl-tRNA synthetase (EC 6.1.1.14), encoded by NESG_00022-t26_1-p1.
- ATP + L-Histidine + TRNA(His) → AMP + L-Histidyl-tRNA(His) + Diphosphate in the cytoplasm. Histidyl-tRNA synthetase (EC 6.1.1.21), encoded by NESG_02074-t26_1-p1.
- ATP + L-Isoleucine + TRNA(Ile) → AMP + L-Isoleucyl-tRNA(Ile) + Diphosphate in the cytoplasm. Isoleucyl-tRNA synthetase (EC 6.1.1.5), encoded by NESG_00611-t26_1-p1.
- ATP + L-Proline + TRNA(Pro) → AMP + Diphosphate + L-Prolyl-tRNA(Pro) in the cytoplasm. Prolyl-tRNA synthetase (EC 6.1.1.15), encoded by NESG_00219-t26_1-p1.
- ATP + L-Serine + TRNA(Ser) → AMP + Diphosphate + L-Seryl-tRNA(Ser) in the cytoplasm. Seryl-tRNA synthetase (EC 6.1.1.11), encoded by NESG_01762-t26_1-p1.
- ATP + TRNA(Tyr) + L-Tyrosine → AMP + Diphosphate + L-Tyrosyl-tRNA(Tyr) in the cytoplasm. Tyrosyl-tRNA synthetase (EC 6.1.1.1), encoded by NESG_00168-t26_1-p1.
- ATP + L-Serine + TRNA(SeCys) → AMP + Diphosphate + L-Seryl-tRNA(Sec) in the cytoplasm. Seryl-tRNA synthetase (selenocystein) (EC 6.1.1.11), no gene assigned.

Genes: NESG_00285-t26_1-p1, NESG_00802-t26_1-p1, NESG_00139-t26_1-p1, NESG_01919-t26_1-p1, NESG_00879-t26_1-p1, NESG_00690-t26_1-p1, NESG_01519-t26_1-p1, NESG_02439-t26_1-p1, NESG_02377-t26_1-p1, NESG_00647-t26_1-p1, NESG_02089-t26_1-p1, NESG_00742-t26_1-p1, NESG_00539-t26_1-p1, NESG_00201-t26_1-p1, NESG_00700-t26_1-p1, NESG_00022-t26_1-p1, NESG_02074-t26_1-p1, NESG_00611-t26_1-p1, NESG_00219-t26_1-p1, NESG_01762-t26_1-p1, NESG_00168-t26_1-p1

Subsystem: tRNA charging